One subsystem of bigg_universe (cdanielmachado/carveme), a genome-scale metabolic model of an organism or community that the file does not name: 3 reactions.
The model file names no subsystems; reactions are grouped by the subsystem or pathway that their identifiers have in BiGG, VMH, KEGG or MetaCyc, so a group may be only a fragment of its pathway.

reaction | equation | compartment | EC | gene rule | PMID
Acyl-CoA dehydrogenase (butanoyl-CoA), ferredoxin coupled | Crotonoyl-CoA + Ferredoxin (oxidized form 4:2) + 2 NADH <-> Butanoyl-CoA + Ferredoxin (reduced form 4:2) + 2 NAD+ | cytosol | - | - | -
Butanol transport by diffusion | Butanol [extracellular space] <-> Butanol [cytosol] | several | - | - | -
Butyrate transport (diffusion) | Butyrate (n-C4:0) [extracellular space] <-> Butyrate (n-C4:0) [cytosol] | several | - | - | -

Subsystem: SOB reactions